One subsystem of Path2Models BMID000000141918, a genome-scale metabolic model of Corynebacterium jeikeium (strain K411): 7 reactions and 4 genes.
The model assigns no subsystems; reactions are grouped by the KEGG pathway of their KEGG reaction, so a group may be only a fragment of its pathway. Arrows are two-way because the pipeline did not curate directions.

reaction | equation | compartment | EC | gene rule | PMID
Biotinyl-5'-AMP:apo-[carboxylase] ligase (AMP-forming) | H(+) + AMP + Holo-[carboxylase] <-> biotinyl-5'-AMP + Apo-[carboxylase] | intracellular | 6.3.4.10, 6.3.4.11, 6.3.4.15, 6.3.4.9 | jk1661 | -
biotin:CoA ligase (AMP-forming) | H(+) + ATP + biotin <-> diphosphate(3-) + biotinyl-5'-AMP | intracellular | 6.2.1.11, 6.3.4.10, 6.3.4.11, 6.3.4.15, 6.3.4.9 | jk1661 | -
dethiobiotin:sulfur sulfurtransferase | 2 H(+) + dethiobiotin(1-) + 2 S-adenosyl-L-methionine + 2 e(-) + a sulfur acceptor <-> biotin + 2 5'-deoxyadenosine + 2 L-methionine zwitterion | intracellular | 2.8.1.6 | jk0682 | -
3-hydroxyglutaryl-[acp]-methyl-ester:NADP+ oxidoreductase | H(+) + NADPH + 3-Ketoglutaryl-[acp] methyl ester <-> NADP(+) + 3-Hydroxyglutaryl-[acp] methyl ester | intracellular | 1.1.1.100 | jk0822 | -
3-hydroxypimeloyl-[acp]-methyl-ester:NADP+ oxidoreductase | H(+) + NADPH + 3-Ketopimeloyl-[acp] methyl ester <-> NADP(+) + 3-Hydroxypimeloyl-[acp] methyl ester | intracellular | 1.1.1.100 | jk0822 | -
S-Adenosyl-L-methionine:8-amino-7-oxononanoate aminotransferase | 8-amino-7-oxononanoic acid zwitterion + S-adenosyl-L-methionine <-> 7,8-diaminononanoate cation + S-adenosyl-4-methylthio-2-oxobutanoate | intracellular | 2.6.1.62 | MetaCyc_GJ8V_711_MONOMER | -
7,8-Diaminononanoate:carbon-dioxide cyclo-ligase | 3 H(+) + dethiobiotin(1-) + ADP + phosphate <-> 7,8-diaminononanoate cation + CO(2) + ATP | intracellular | 6.3.3.3 | - | -

Subsystem: Biotin metabolism